Propanoate metabolism in Anaerococcus prevotii DSM 20548
Subsystem of KBase model GCF_000024105.1, a genome-scale metabolic model of Anaerococcus prevotii DSM 20548. It holds 4 reactions and 2 genes.
The model file names no subsystems; reactions are grouped by the subsystem or pathway that their identifiers have in BiGG, VMH, KEGG or MetaCyc, so a group may be only a fragment of its pathway.

reaction | equation | compartment | EC | gene rule | PMID
rxn00670_c0: propanoyl-CoA:phosphate propanoyltransferase | Phosphate + Propionyl-CoA <=> CoA + Propionyl phosphate | cytosol | 2.3.1.-, 2.3.1.222, 2.3.1.8 | APRE_RS08800 | -
rxn00985_c0: ATP:propanoate phosphotransferase | ATP + Propionate <=> ADP + Propionyl phosphate | cytosol | 2.7.2.1, 2.7.2.15 | APRE_RS03420 | -
rxn01615_c0: Propane-1,2-diol:NAD+ oxidoreductase | NADH + H+ + L-Lactaldehyde => NAD + 1,2-Propanediol | cytosol | 1.1.1.77 | - | -
rxn01709_c0: Propane-1,2-diol hydro-lyase | 1,2-Propanediol => H2O + Propanal | cytosol | 4.2.1.28 | - | -